One subsystem of workspaceTestingODEs20thAug (franciscozorrilla/Chalmers-iGEM2018), a genome-scale metabolic model of an organism or community that the file does not name: 9 reactions.

- biocytin + H2O <=> biotin + lysine in the nucleus. HMR_7662 (EC 3.5.1.12), no gene assigned.
- biocytin + H2O <=> biotin + lysine in the extracellular. HMR_7663 (EC 3.5.1.12), no gene assigned.
- biocytin + H2O <=> biotin + lysine in the cytosol. HMR_7661 (EC 3.5.1.12), no gene assigned.
- ATP + biotin <=> biotinyl-5-AMP + PPi in the cytosol. HMR_7668 (EC 6.3.4.9, 6.3.4.10, 6.3.4.11, 6.3.4.15), no gene assigned.
- apoC-lys + biotinyl-5-AMP <=> AMP + apoC-lys_btn in the cytosol. HMR_7670 (EC 6.3.4.9, 6.3.4.10, 6.3.4.11, 6.3.4.15), no gene assigned.
- apoC-lys_btn + H2O <=> m00185c + biocytin in the cytosol. HMR_7671 (EC 3.4.-.-), no gene assigned.
- m00185c + lysine <=> apoC-lys + H2O in the cytosol. HMR_7669, no gene assigned.
- apoC-lys_btn + ATP + HCO3- <=> ADP + carboxybiotin-carboxyl-carrier + Pi in the cytosol. HMR_7672 (EC 6.3.4.14), no gene assigned.
- acetyl-CoA + carboxybiotin-carboxyl-carrier + H+ <=> apoC-lys_btn + malonyl-CoA in the cytosol. HMR_7673 (EC 6.4.1.2), no gene assigned.

Subsystem: Biotin metabolism